Tropane, piperidine and pyridine alkaloid biosynthesis in Neisseria meningitidis serogroup C (strain 8013)
Subsystem of Path2Models BMID000000142762, a genome-scale metabolic model of Neisseria meningitidis serogroup C (strain 8013). It holds 2 reactions and 2 genes.
The model assigns no subsystems; reactions are grouped by the KEGG pathway of their KEGG reaction, so a group may be only a fragment of its pathway. Arrows are two-way because the pipeline did not curate directions.

- 2-oxoglutarate + L-phenylalanine <-> keto-phenylpyruvate + L-glutamate in the intracellular. L-Phenylalanine:2-oxoglutarate aminotransferase (EC 2.6.1.1, 2.6.1.24, 2.6.1.42, 2.6.1.5, 2.6.1.57, 2.6.1.58, 2.6.1.60, 2.6.1.7, 2.6.1.9), encoded by NMV_0692 or NMV_0802.
- pyruvate + L-phenylalanine <-> keto-phenylpyruvate + L-alanine zwitterion in the intracellular. L-phenylalanine:pyruvate aminotransferase (EC 2.6.1.58), encoded by NMV_0692 or NMV_0802.